AUG25_reduced_model_CF_ZeLa_P4_Bio148 (LewisLabUCSD/iCHO3K): genome-scale metabolic model of an organism or community that the file does not name
File AUG25_reduced_model_CF_ZeLa_P4_Bio148.mat in the GitHub repository LewisLabUCSD/iCHO3K.

The model has 4532 reactions, 3027 metabolites and 2202 genes. Metabolites by compartment: cytosol 1027, mitochondrion 664, endoplasmic reticulum 347, peroxisome 320, extracellular space 270, Golgi apparatus 178, lysosome 158, nucleus 62, mitochondrial intermembrane space 1.

Subsystems (reactions, genes):
- FATTY ACID METABOLISM: 1232, 119
- TRANSPORT, EXTRACELLULAR: 846, 185
- TRANSPORT, MITOCHONDRIAL: 285, 63
- CHOLESTEROL METABOLISM: 180, 33
- NUCLEOTIDE METABOLISM: 155, 157
- EXTRACELLULAR EXCHANGE: 105, 0
- TRANSPORT, ENDOPLASMIC RETICULAR: 97, 27
- UNASSIGNED: 94, 497
- EXCHANGE/DEMAND/SINK: 85, 34
- KERATAN SULFATE METABOLISM: 75, 12
- GLYCEROPHOSPHOLIPID METABOLISM: 67, 119
- KERATAN SULFATE SYNTHESIS: 59, 23
- N-GLYCAN METABOLISM: 58, 51
- TRANSPORT, PEROXISOMAL: 56, 27
- BILE ACID SYNTHESIS: 49, 42
- TRANSPORT, LYSOSOMAL: 48, 14
- INOSITOL PHOSPHATE METABOLISM: 44, 92
- GLYCOLYSIS/GLUCONEOGENESIS: 42, 88
- CHONDROITIN SYNTHESIS: 41, 39
- SPHINGOLIPID METABOLISM: 41, 48
- TRANSPORT, GOLGI APPARATUS: 39, 26
- CHONDROITIN SULFATE DEGRADATION: 38, 11
- FOLATE METABOLISM: 35, 9
- GLYCOSPHINGOLIPID METABOLISM: 32, 39
- TYROSINE METABOLISM: 31, 39
- TRANSPORT, NUCLEAR: 30, 2
- PURINE METABOLISM: 29, 29
- PYRIMIDINE METABOLISM: 29, 32
- VALINE, LEUCINE, AND ISOLEUCINE METABOLISM: 29, 39
- PENTOSE PHOSPHATE PATHWAY: 28, 29
- ARGININE AND PROLINE METABOLISM: 27, 30
- NAD METABOLISM: 25, 38
- TRYPTOPHAN METABOLISM: 22, 45
- EICOSANOID METABOLISM: 22, 22
- METHIONINE AND CYSTEINE METABOLISM: 21, 27
- CITRIC ACID CYCLE: 21, 27
- FRUCTOSE AND MANNOSE METABOLISM: 21, 29
- PYRUVATE METABOLISM: 21, 33
- LYSINE METABOLISM: 21, 49
- AMINOSUGAR METABOLISM: 20, 17
- UBIQUINONE AND OTHER TERPENOID-QUINONE SYNTHESIS: 19, 7
- UREA CYCLE: 19, 24
- COA METABOLISM: 19, 13
- GLYCINE, SERINE, ALANINE AND THREONINE METABOLISM: 15, 19
- GLUTATHIONE METABOLISM: 14, 18
- TETRAHYDROBIOPTERIN METABOLISM: 14, 6
- PORPHYRIN METABOLISM: 12, 13
- PHENYLALANINE METABOLISM: 11, 30
- VITAMIN B6 METABOLISM: 10, 5
- BETA-ALANINE METABOLISM: 9, 23
- PROTEIN ASSEMBLY: 9, 19
- STARCH AND SUCROSE METABOLISM: 9, 9
- PROPANOATE METABOLISM: 9, 17
- GLUTAMATE METABOLISM: 8, 11
- STEROID METABOLISM: 8, 15
- GLYCEROLIPID METABOLISM: 8, 20
- PHOSPHATIDYLINOSITOL PHOSPHATE METABOLISM: 8, 14
- GALACTOSE METABOLISM: 8, 14
- O-GLYCAN SYNTHESIS: 7, 25
- ARACHIDONIC ACID METABOLISM: 7, 14
- ALANINE AND ASPARTATE METABOLISM: 6, 6
- BIOMASS: 6, 60
- SQUALENE AND CHOLESTEROL SYNTHESIS: 6, 7
- BLOOD GROUP SYNTHESIS: 6, 13
- C5-BRANCHED DIBASIC ACID METABOLISM: 6, 4
- BIOTIN METABOLISM: 5, 2
- BUTANOATE METABOLISM: 5, 10
- HYALURONAN METABOLISM: 5, 9
- ROS DETOXIFICATION: 5, 3
- HISTIDINE METABOLISM: 4, 14
- GLYOXYLATE AND DICARBOXYLATE METABOLISM: 4, 7
- OXIDATIVE PHOSPHORYLATION: 4, 43
- VITAMIN B2 METABOLISM: 4, 4
- TAURINE AND HYPOTAURINE METABOLISM: 4, 5
- R GROUP SYNTHESIS: 4, 0
- INTRACELLULAR SOURCE/SINK: 4, 0
- PROTEIN MODIFICATION: 3, 199
- NUCLEOTIDE SALVAGE PATHWAY: 3, 2
- CARNITINE SHUTTLE: 3, 2
- D-ALANINE METABOLISM: 3, 3
- PENTOSE AND GLUCURONATE INTERCONVERSIONS: 2, 2
- GLYCAN AND GLYCOSAMINOGLYCAN METABOLISM: 2, 4
- THIAMINE METABOLISM: 2, 1
- ASCORBATE AND ALDARATE METABOLISM: 2, 3
- ANDROGEN AND ESTROGEN SYNTHESIS AND METABOLISM: 2, 7
- SELENOAMINO ACID METABOLISM: 2, 1
- PROTEIN DEGRADATION: 2, 0
- METHIONINE METABOLISM: 1, 3
- AMINO ACID DERIVATIVE: 1, 3
- CYSTEINE METABOLISM: 1, 1
- FATTY ACID OXIDATION: 1, 3
- INTRACELLULAR DEMAND: 1, 0